P3_C5 (Mvgnu/glyclact): PHAs Metabolism
Organism: an organism or community that the file does not name
16 reactions and 1 gene.
The model file names no subsystems; reactions are grouped by the subsystem or pathway that their identifiers have in BiGG, VMH, KEGG or MetaCyc, so a group may be only a fragment of its pathway.

1. 3 Hydroxyacyl ACPCoA Transacylase (3HAACOAT80)
   (R)-3-Hydroxyoctanoyl-[acyl-carrier protein] + CoA <-> Acyl carrier protein + (R)-Hydroxyoctanoyl-CoA  (cytosol)

2. 3 hydroxyacyl Coa dehydratase   3R  3 hydroxyoctanoyl CoA (RECOAH3)
   (R)-Hydroxyoctanoyl-CoA <-> H2O + Trans-Oct-2-enoyl-CoA  (cytosol)
   Genes: BDJHCADA_02952

3. R 3 Hydroxyacid Acyl CoA Synthetase  C101 (ACSPHAC101)
   3 Hydroxy 4Z decenic acid + ATP + CoA -> 3 Hydroxy 4Z decenoyl CoA + AMP + Diphosphate  (cytosol)

4. 3 hydroxyacyl Coa dehydratase   R  3 hydroxy  4Z  decenyl CoA (RECOAH26)
   3 Hydroxy 4Z decenoyl CoA <-> 2 trans 4 cis decadienoyl CoA + H2O  (cytosol)

5. R 3 Hydroxyacid Acyl CoA Synthetase  C40 (ACSPHAC40)
   ATP + (R)-3-Hydroxybutanoate + CoA -> (R)-3-Hydroxybutyryl-CoA + AMP + Diphosphate  (cytosol)

6. 3 hydroxyacyl Coa dehydratase   3R  3 hydroxynonanoyl CoA (RECOAH10)
   3 Hydroxynonanoyl CoA <-> H2O + Nona 2 enoyl CoA  (cytosol)
   Genes: BDJHCADA_02952

7. 3 hydroxyacyl Coa dehydratase   3R  3 hydroxyphenylnonanoyl CoA (RECOAH12)
   3 Hydroxyphenylnonanoyl CoA <-> H2O + Phenyl nona 2 enoyl CoA  (cytosol)
   Genes: BDJHCADA_02952

8. 3 hydroxyacyl Coa dehydratase   3R  3 hydroxyphenyloctanoyl CoA (RECOAH13)
   3 Hydroxyphenyloctanoyl CoA <-> H2O + Phenyl octa 2 enoyl CoA  (cytosol)
   Genes: BDJHCADA_02952

9. 3 hydroxyacyl Coa dehydratase   3R  3 hydroxyphenylheptanoyl CoA (RECOAH14)
   3 Hydroxyphenylheptanoyl CoA <-> H2O + Phenyl hepta 2 enoyl CoA  (cytosol)
   Genes: BDJHCADA_02952

10. 3 hydroxyacyl Coa dehydratase   3R  3 hydroxyphenylhexanoyl CoA (RECOAH15)
   3 Hydroxyphenylhexanoyl CoA <-> H2O + Phenyl hexa 2 enoyl CoA  (cytosol)
   Genes: BDJHCADA_02952

11. 3 hydroxyacyl Coa dehydratase   3R  3 hydroxyphenylpentanoyl CoA (RECOAH16)
   3 Hydroxyphenylpentanoyl CoA <-> H2O + Phenyl pent 2 enoyl CoA  (cytosol)
   Genes: BDJHCADA_02952

12. 3 hydroxyacyl Coa dehydratase   3R  3 hydroxy 6 acetylthiohexanoyl CoA (RECOAH19)
   3 Hydroxy 6 acetylthiohexanoyl CoA <-> 6 acetylthiohex 2 enoyl CoA + H2O  (cytosol)
   Genes: BDJHCADA_02952

13. 3 hydroxyacyl Coa dehydratase   3R  3 hydroxyhexanoyl CoA (RECOAH2)
   (R)-Hydroxyhexanoyl-CoA <-> H2O + Trans-Hex-2-enoyl-CoA  (cytosol)
   Genes: BDJHCADA_02952

14. 3 hydroxyacyl Coa dehydratase   3R  3 hydroxypentanoyl CoA (RECOAH8)
   3 Hydroxpypentoyl CoA <-> H2O + Pent-2-enoyl-CoA  (cytosol)
   Genes: BDJHCADA_02952

15. 3 hydroxyacyl Coa dehydratase   3R  3 hydroxyheptanoyl CoA (RECOAH9)
   3 Hydroxyheptanoyl CoA <-> H2O + Hep 2 enoyl CoA  (cytosol)
   Genes: BDJHCADA_02952

16. R hydroxy acyl CoA thioesterase  C50 (RHACOAE50)
   3 Hydroxpypentoyl CoA + H2O -> 3 Hydroxypentanoic acid + CoA + H+  (cytosol)